One subsystem of EMBL GEMs Clostridium perfringens ATCC 13124, a genome-scale metabolic model of Clostridium perfringens ATCC 13124: 4 reactions and 7 genes.
The model file names no subsystems; reactions are grouped by the subsystem or pathway that their identifiers have in BiGG, VMH, KEGG or MetaCyc, so a group may be only a fragment of its pathway.

- ATP [cytosol] + H2O [cytosol] + Calcium [extracellular space] => ADP [cytosol] + Calcium [cytosol] + H+ [cytosol] + Phosphate [cytosol]. Calcium transport via ABC system (EC 3.6.3.8), encoded by WP_011590701.1.
- L-Lactate + Menaquinone 8 => Menaquinol 8 + Pyruvate in the cytosol. L-Lactate dehydrogenase (menaquinone) (EC 1.1.2.3), encoded by I6G60_RS05960 [WP_003460161_1].
- 5 H+ + 3 NADH + Nitrite => 2 H2O + 3 NAD+ + Ammonium in the cytosol. Nitrite Reductase (NADH) (EC 1.7.1.4), encoded by WP_041702592.1.
- H+ + NADPH + Oxidized thioredoxin => NADP+ + Reduced thioredoxin in the cytosol. Thioredoxin reductase (NADPH) (EC 1.8.1.9), encoded by trxB [WP_003452248_1] or I6G60_RS03310 [WP_003457940_1] or WP_011590343.1 or WP_011590368.1.

Genes: WP_011590701.1, I6G60_RS05960, WP_041702592.1, trxB, I6G60_RS03310, WP_011590343.1, WP_011590368.1

Subsystem: Oxidative Phosphorylation